AGORA2 Streptococcus mutans S1B: Drug metabolism
Organism: Streptococcus mutans S1B
4 reactions and 3 genes.

reaction | equation | compartment | EC | gene rule | PMID
CAP_NR: Chloramphenicol Microbiota nitroreduction | Chloramphenicol + proton + Nicotinamide adenine dinucleotide phosphate - reduced <=> Water + Nicotinamide adenine dinucleotide phosphate + Nitrosochloramphenicol | cytosol | - | 857105.3.1405.peg or 857105.3.220.peg | -
CZP_NR: Clonazepam Microbiota nitroreduction | Clonazepam + 3 proton + 3 Nicotinamide adenine dinucleotide phosphate - reduced <=> 7-Aminoclonazepam + 2 Water + 3 Nicotinamide adenine dinucleotide phosphate | cytosol | - | 857105.3.1405.peg or 857105.3.220.peg | -
DFDCYTDD: Cytidine Deaminase (Gemcitabine) | Gemcitabine + Water + proton => 2,2-Difluorodeoxyuridine + Ammonium | cytosol | - | 857105.3.798.peg | -
NZP_NR: Nitrazepam Microbiota nitroreduction | 3 proton + 3 Nicotinamide adenine dinucleotide phosphate - reduced + Nitrazepam, Benzalin, Neozepam <=> 7-Amino Nitrozepam + 2 Water + 3 Nicotinamide adenine dinucleotide phosphate | cytosol | - | 857105.3.1405.peg or 857105.3.220.peg | -

Genes: 857105.3.1405.peg, 857105.3.220.peg, 857105.3.798.peg